214856.0 (lanl/friendlyNets), a genome-scale metabolic model of Alistipes finegoldii: subsystems with one or two reactions
The model file names no subsystems; reactions are grouped by the subsystem or pathway that their identifiers have in BiGG, VMH, KEGG or MetaCyc, so a group may be only a fragment of its pathway.

- D-Arabinose5-phosphate ⇌ D-Ribulose5-phosphate in the cytosol. D-arabinose-5-phosphate aldose-ketose-isomerase (EC 5.3.1.13), encoded by BDF62984.1.
Subsystem: superpathway of (Kdo)2-lipid A biosynthesis

- D-Arabinose ⇌ D-Ribulose in the cytosol. D-arabinose aldose-ketose-isomerase (EC 5.3.1.3), encoded by BDF64811.1.
Subsystem: D-arabinose degradation II

- ATP + Acetate ⇌ Acetylphosphate + ADP in the cytosol. ATP:acetate phosphotransferase (EC 2.7.2.1, 2.7.2.15), encoded by BDF65334.1.
Subsystem: Taurine and hypotaurine metabolism

- Inositol 1-phosphate + H2O → L-Inositol + Phosphate in the cytosol. 1D-myo-Inositol 1-phosphate phosphohydrolase (EC 3.1.3.25), encoded by BDF65860.1.
- Inositol 4-phosphate + H2O → Phosphate + L-Inositol in the cytosol. 1D-myo-Inositol 4-phosphate phosphohydrolase (EC 3.1.3.25), encoded by BDF65860.1.
Subsystem: Inositol phosphate metabolism

- L-Aspartate4-semialdehyde + Pyruvate → Dihydrodipicolinate + 2 H2O + H+ in the cytosol. L-Aspartate-4-semialdehyde hydro-lyase (adding pyruvate and cyclizing) (EC 4.2.1.52), encoded by BDF65583.1.
Subsystem: L-lysine biosynthesis I

- Glycerol [cytosol] ⇌ Glycerol [extracellular space]. glycerol transport in/out via diffusion reversible, encoded by BDF65926.1.
Subsystem: glycerol degradation I

- Sedoheptulose 1,7-bisphosphate ⇌ D-Erythrose4-phosphate + Glycerone-phosphate in the cytosol. Sedoheptulose 1,7-bisphosphate D-glyceraldehyde-3-phosphate-lyase (EC 4.1.2.-, 4.1.2.13), encoded by BDF65966.1 or BDF65266.1 or BDF64314.1.
- D-fructose-6-phosphate + Glyceraldehyde3-phosphate ⇌ D-Xylulose5-phosphate + D-Erythrose4-phosphate in the cytosol. D-Fructose 6-phosphate:D-glyceraldehyde-3-phosphate glycolaldehyde transferase (EC 2.2.1.1), encoded by BDF64922.1 or BDF64891.1.
Subsystem: Carbon fixation in photosynthetic organisms

- O2 + H2O2 → 2 O2- + 2 H+ in the cytosol. Superoxide:superoxide oxidoreductase (EC 1.15.1.1), encoded by BDF64671.1 or BDF63713.1.
Subsystem: superoxide radicals degradation

- Choline sulfate + H2O → Sulfate + H+ + Choline in the cytosol. Choline sulfate sulfohydrolase (EC 3.1.6.6), encoded by BDF64159.1.
Subsystem: choline-O-sulfate degradation

- L-Lysine ⇌ L-beta-Lysine in the cytosol. L-Lysine 2,3-aminomutase (EC 5.4.3.2), encoded by BDF64384.1.
- 2-Oxo-6-aminocaproate → delta1-Piperideine-2-carboxylate + H2O + H+ in the cytosol. 6-Amino-2-oxohexanoate cyclation, no gene assigned.
Subsystem: Lysine degradation

- Isopentenyldiphosphate + Farnesyldiphosphate → trans,trans,cis-Geranylgeranyl diphosphate + PPi + H+ in the cytosol. Farnesyl diphosphate:Isopentenyl diphosphate farnesyl cistransferase (EC 2.5.1.-), encoded by BDF63459.1.
Subsystem: rubber biosynthesis

- L-Tryptophan + H2O → indol + NH3 + Pyruvate in the cytosol. L-tryptophan indole-lyase (deaminating; pyruvate-forming) (EC 4.1.99.1), encoded by BDF64669.1.
- 2-Amino-3-carboxymuconate semialdehyde → H2O + Quinolinate in the cytosol. rxn02989, no gene assigned.
Subsystem: Tryptophan metabolism

- Butanal + NADH + H+ ⇌ n-Butanol + NAD in the cytosol. rxn02527 (EC 1.1.1.-), encoded by BDF63009.1.
- ATP + CoA + Acetoacetate → Acetoacetyl-CoA + PPi + AMP + H+ in the cytosol. Acetoacetate:CoA ligase (AMP-forming) (EC 6.2.1.16), encoded by BDF65911.1 or BDF64920.1 or BDF62750.1.
Subsystem: Butanoate metabolism

- H2O + Cys-Gly ⇌ Glycine + L-Cysteine in the cytosol. L-cysteinylglycine dipeptidase (EC 3.4.11.1, 3.4.11.2, 3.4.11.23), encoded by BDF63754.1.
Subsystem: Glutathione metabolism

- Acetoacetate + H+ + Fumarate ⇌ Fumarylacetoacetate + H2O in the cytosol. 4-fumarylacetoacetate fumarylhydrolase (EC 3.7.1.2), encoded by BDF63862.1.
- Pyruvate + L-Tyrosine → L-Alanine + p-hydroxyphenylpyruvate in the cytosol. L-tyrosine:pyruvate aminotransferase (EC 2.6.1.58), no gene assigned.
Subsystem: Tyrosine metabolism

- L-Alanine ⇌ D-Alanine in the cytosol. alanine racemase (EC 5.1.1.1), encoded by BDF65154.1.
- ATP + 2 D-Alanine → ADP + Phosphate + H+ + Ala-Ala in the cytosol. D-AlanineD-Alanine ligase (ADP-forming) (EC 6.3.2.4), encoded by BDF66003.1.
Subsystem: D-Alanine metabolism

- D-Lactate + Ubiquinone-8 → Pyruvate + Ubiquinol-8 in the cytosol. D-lactate dehydrogenase (EC 1.1.-.-, 1.1.2.4, 1.1.5.-), encoded by BDF65965.1.
Subsystem: superpathway of methylglyoxal degradation

- 3-phosphoadenylylsulfate + trdrd → Adenosine 3-5-bisphosphate + H+ + Sulfite + trdox in the cytosol. adenosine 3',5'-bisphosphate,sulfite:oxidized-thioredoxin oxidoreductase (3'-phosphoadenosine-5'-phosphosulfate -forming) (EC 1.8.4.8), encoded by BDF65876.1 or BDF65549.1 or BDF65405.1 or BDF64829.1.
- 5 H2O + 8 Cytochrome c3+ + H2S2O3 → 2 Sulfate + 11 H+ + 8 Cytochrome c2+ in the cytosol. rxn40040_c0, no gene assigned.
Subsystem: Sulfur metabolism

- UDP-N-acetylglucosamine + Undecaprenylphosphate ⇌ Undecaprenyl diphospho N-acetyl-glucosamine + UMP in the cytosol. UDP-N-acetyl-D-glucosamine:undecaprenyl-phosphate N-acetyl-D-glucosamine phosphotransferase (EC 2.7.8.33), encoded by BDF64997.1 or BDF64104.1.
Subsystem: enterobacterial common antigen biosynthesis

- Succinate + Ubiquinone-8 ⇌ Fumarate + Ubiquinol-8 in the cytosol. fumarate reductase complex (i.e. FRD, involved in anaerobic respiration, repressed in aerobic respiration) (EC 1.3.5.1, 1.3.99.1), encoded by BDF63130.1 or BDF63132.1 or BDF63131.1.
Subsystem: aerobic respiration I (cytochrome c)

- 2-Phosphoglycolate + H2O → Glycolate + Phosphate in the cytosol. 2-Phosphoglycolate phosphohydrolase (EC 3.1.3.18), encoded by BDF64797.1 or BDF63227.1.
Subsystem: Glyoxylate and dicarboxylate metabolism

- ATP + Glycerol → ADP + H+ + Glycerol-3-phosphate in the cytosol. ATP:glycerol 3-phosphotransferase (EC 2.7.1.30), encoded by BDF65925.1.
Subsystem: Glycerolipid metabolism

- 4-Carboxymuconolactone + H+ → 3-oxoadipate-enol-lactone + CO2 in the cytosol. 4-Carboxymuconolactone carboxy-lyase (EC 4.1.1.44), encoded by BDF65961.1.
Subsystem: Benzoate degradation

- Pyruvate + H+ + Glyceraldehyde3-phosphate → CO2 + 1-deoxy-D-xylulose5-phosphate in the cytosol. 1-Deoxy-D-xylulose-5-phosphate pyruvate-lyase (carboxylating) (EC 2.2.1.7), encoded by BDF64256.1.
- Thiamine phosphate + ATP + H+ → ADP + TPP in the cytosol. ATP:thiamin-phosphate phosphotransferase (EC 2.7.4.16), encoded by BDF64366.1 or BDF65328.1.
Subsystem: Thiamine metabolism

- L-Aspartate + H+ → beta-Alanine + CO2 in the cytosol. L-aspartate 1-carboxy-lyase (beta-alanine-forming) (EC 4.1.1.11, 4.1.1.15), encoded by BDF62966.1.
- Pantoate + ATP + beta-Alanine → PPi + AMP + 2 H+ + PAN in the cytosol. (R)-Pantoate:beta-alanine ligase (AMP-forming) (EC 6.3.2.1), encoded by BDF62965.1.
Subsystem: beta-Alanine metabolism

- ocdca + ATP + CoA → PPi + AMP + H+ + strcoa in the cytosol. acyl-coenzyme A ligase (EC 6.2.1.3), encoded by BDF65911.1 or BDF64920.1 or BDF62750.1.
- Myristic acid + ATP + CoA → PPi + AMP + H+ + Myristoyl-CoA in the cytosol. acyl-coenzyme A ligase (EC 6.2.1.3), encoded by BDF65911.1 or BDF64920.1 or BDF62750.1.
Subsystem: long-chain fatty acid activation

- 4-Nitrophenyl phosphate + H2O → PNP + Phosphate in the cytosol. 4-Nitrophenyl phosphate phosphohydrolase (EC 3.1.3.1, 3.1.3.2, 3.1.3.41), encoded by BDF62718.1 or BDF64009.1 or BDF63633.1.
Subsystem: Aminobenzoate degradation

- S-Dihydroorotate + Ubiquinone-8 → Orotate + Ubiquinol-8 in the cytosol. (S)-dihydroorotate:quinone oxidoreductase (EC 1.3.3.1, 1.3.5.2), encoded by BDF63320.1.
Subsystem: superpathway of histidine, purine, and pyrimidine biosynthesis

- ATP + Decanoate + ACP → PPi + AMP + H+ + Decanoyl-ACP in the cytosol. acyl-[acyl-carrier-protein] synthetase  (n-C10:0) (EC 6.2.1.20), encoded by BDF63939.1 or BDF65233.1.
Subsystem: 9-decynoate biosynthesis

- ATP + Sedoheptulose7-phosphate → ADP + H+ + Sedoheptulose 1,7-bisphosphate in the cytosol. ATP:Sedoheptulose 7-phosphate 1-phosphotransferase (EC 2.7.1.11), encoded by BDF63144.1.
Subsystem: sedoheptulose bisphosphate bypass

- ATP + Formate + GAR → ADP + Phosphate + H+ + N-Formyl-GAR in the cytosol. glycinamide ribonucleotide transformylase (EC 2.1.2.-), encoded by BDF65740.1.
Subsystem: superpathway of purine nucleotides de novo biosynthesis II

- 2-Oxoglutarate + L-Phenylalanine ⇌ L-Glutamate + Phenylpyruvate in the cytosol. L-Phenylalanine:2-oxoglutarate aminotransferase (EC 2.6.1.1, 2.6.1.5, 2.6.1.57), encoded by BDF65743.1 or BDF65743.1 or BDF64799.1 or BDF63296.1 or BDF65676.1.
Subsystem: Phenylalanine metabolism

- alpha-L-Rhamnose ⇌ beta-L-Rhamnose in the cytosol. RXN0-5306 (EC 5.1.3.-, 5.1.3.32), encoded by BDF63884.1.
Subsystem: superpathway of fucose and rhamnose degradation

- FMNH2 + DMAP ⇌ 3,3,4,5-tetramethyl-7-[(2S,3S,4R)-2,3,4-trihydroxy-5-(phosphonatooxy)pentyl]-2,3-dihydro-1H,7H-naphtho[1,8-fg]pteridine-9,11(8H,10H)-dione + Phosphate in the cytosol. rxn46694_c0 (EC 2.5.1.129), encoded by BDF63813.1.
Subsystem: prenylated FMNH2 biosynthesis

- NAD + CoA + Pyruvate → NADH + CO2 + Acetyl-CoA in the cytosol. pyruvate:NAD+ 2-oxidoreductase (CoA-acetylating) (EC 1.2.1.-, 1.2.1.M10, 1.2.4.1), encoded by BDF66015.1.
Subsystem: pyruvate fermentation to acetate and lactate I

- 5-Methylthioadenosine + H2O + H+ → 5'-Deoxy-5'-methylthioinosine + NH3 in the cytosol. S-methyl-5'-thioadenosine amidohydrolase (EC 3.5.4.31), encoded by BDF65422.1 or BDF65422.1.
Subsystem: S-methyl-5'-thioadenosine degradation III

- Oxidized-flavodoxins + H2O + 1-Hydroxy-2-methyl-2-butenyl 4-diphosphate ⇌ Reduced-flavodoxins + 2 H+ + 2-C-methyl-D-erythritol2-4-cyclodiphosphate in the cytosol. rxn43581_c0 (EC 1.17.7.3), encoded by BDF64223.1.
Subsystem: methylerythritol phosphate pathway I

- 1,4-Dihydroxy-6-naphthoate + UNKNOWN → Cyclic de-hypoxanthine futalosine in the cytosol. RXN-10622, encoded by BDF64207.1.
Subsystem: superpathway of menaquinol-8 biosynthesis II

- Gcv-H + Octanoyl-ACP ⇌ N(6)-octanoyl-L-lysine residue + H+ + ACP in the cytosol. octanoyl:GcvH transferase (EC 2.3.1.181), encoded by BDF63969.1.
Subsystem: lipoate biosynthesis and incorporation III (Bacillus)

- Phosphate + Maltotetraose → Glucose-1-phosphate + Amylotriose in the cytosol. maltodextrin phosphorylase (EC 2.4.1.1), encoded by BDF64249.1.
Subsystem: glycogen degradation I

- Carbamate + 2 H+ → CO2 + NH3 in the cytosol. carbamate hydro-lyase (EC 3.5.1.110, 4.2.1.104), no gene assigned.
- Cytochrome c2+ + 2 H+ + Nitrite → Cytochrome c3+ + NO + H2O in the cytosol. nitric-oxide:ferricytochrome-c oxidoreductase (EC 1.7.2.1), no gene assigned.
Subsystem: Nitrogen metabolism

- H2O2 + 2-Oxo-6-aminocaproate → 5-Aminopentanoate + H2O + CO2 in the cytosol. RXN-8243, no gene assigned.
Subsystem: L-lysine degradation VII

- kdo2-lipid a + ADP-L-glycero-D-manno-heptose + 3 H+ → heptosyl-kdo2-lipidA + ADP in the cytosol. heptosyltransferase I (LPS core synthesis) (EC 2.4.-.-), no gene assigned.
- ADP-L-glycero-D-manno-heptose + heptosyl-kdo2-lipidA → ADP + heptosyl-heptosyl-kdo2-lipidA in the cytosol. heptosyltransferase II (LPS core synthesis) (EC 2.-.-.-), no gene assigned.
Subsystem: Lipid A-core biosynthesis (E. coli K-12)

- UDP + Trehalose 6-phosphate → UDP-glucose + D-glucose-6-phosphate in the cytosol. UDPglucose:D-glucose-6-phosphate 1-alpha-D-glucosyltransferase (EC 2.4.1.15), no gene assigned.
Subsystem: trehalose biosynthesis I

- L-Glutamine + ribose-5-phosphate + Glyceraldehyde3-phosphate → 3 H2O + Phosphate + Pyridoxal phosphate + L-Glutamate + H+ in the cytosol. pyridoxal 5'-phosphate synthase (glutamine hydrolyzing) (EC 4.3.3.6), no gene assigned.
Subsystem: pyridoxal 5'-phosphate biosynthesis II

- NADPH + H+ + Acetoacetyl-ACP → Beta-3-hydroxybutyryl-ACPs + NADP in the cytosol. acetoacetyl-[acyl-carrier protein] reductase (EC 1.1.1.100), no gene assigned.
Subsystem: superpathway of fatty acid biosynthesis II (plant)

- Beta-3-hydroxybutyryl-ACPs → Crotonyl-ACPs + H2O in the cytosol. beta-hydroxybutyryl acyl carrier protein dehydrase (EC 4.2.1.58), no gene assigned.
Subsystem: fatty acid elongation -- saturated

- NADPH + H+ + Crotonyl-ACPs → NADP + Butyryl-ACP in the cytosol. Crotonyl-[acyl-carrier protein] reductase (NADP) (EC 1.3.1.39), no gene assigned.
Subsystem: palmitate biosynthesis I (animals and fungi)

- H2O + N-Formimino-L-glutamate → N-formyl-L-glutamate + NH3 in the cytosol. N-formimidoyl-L-glutamate iminohydrolase (EC 3.5.3.13), no gene assigned.
- H2O + N-formyl-L-glutamate → L-Glutamate + Formate in the cytosol. beta-citryl-L-glutamate hydrolase (EC 3.5.1.68), no gene assigned.
Subsystem: L-histidine degradation II

- Phosphate + Oxaloacetate → Phosphoenolpyruvate + H2CO3 in the cytosol. phosphate:oxaloacetate carboxy-lyase (phosphorylating) (EC 4.1.1.31), no gene assigned.
Subsystem: mixed acid fermentation

- ADP [cytosol] + Phosphate [cytosol] + 4 H+ [extracellular space] → H2O [cytosol] + ATP [cytosol] + 3 H+ [cytosol]. coupling factors (F0, F1 and CF1) (EC 3.6.3.14, 7.1.2.2), no gene assigned.
Subsystem: ATP biosynthesis